Taurine and hypotaurine metabolism in Helicobacter pylori oki828
Subsystem of 1382926.3 (emmamglass/Bacterial_Pathogens_GENRE_Database), a genome-scale metabolic model of Helicobacter pylori oki828. It holds 3 reactions and 3 genes.
The model file names no subsystems; reactions are grouped by the subsystem or pathway that their identifiers have in BiGG, VMH, KEGG or MetaCyc, so a group may be only a fragment of its pathway.
Identifiers like hpyh:HPOKI828_05565 are KEGG genes, often of other species, which seem to stand in for this genome's matching genes.

1. (5-L-Glutamyl)-Peptide:Taurine 5-Glutamyltransferase, EC 2.3.2.2
   Taurine + (5-L-Glutamyl)-peptide <=> 5-Glutamyl-taurine + Peptide  (cytosol)
   Genes: hpyh:HPOKI828_05565

2. Acetate Kinase (Ec:2.7.2.1), EC 2.7.2.15
   Acetate + ATP <=> Acetylphosphate + ADP  (cytosol)
   Genes: hpyd:HPOKI128_04335

3. Acetyl-Coa:Phosphate Acetyltransferase, EC 2.3.1.8
   Phosphate + Acetyl-CoA <=> CoA + Acetylphosphate  (cytosol)
   Genes: hpyd:HPOKI128_04340

Genes: hpyh:HPOKI828_05565, hpyd:HPOKI128_04335, hpyd:HPOKI128_04340